One subsystem of C_symbiosum (DriesClose/Validation-PaRMMoSaHN), a genome-scale metabolic model of an organism or community that the file does not name: 5 reactions and 2 genes.

reaction | equation | compartment | EC | gene rule | PMID
GTP 7,8-8,9-dihydrolase (diphosphate-forming) | 3 H2O + GTP -> PPi + 3 H+ + Formate + 2,5-Diamino-6-(5'-phosphoribosylamino)-4-pyrimidineone | cytosol | 3.5.4.25 | NOEMGP_18940 | -
2,5-Diamino-6-hydroxy-4-(5-phosphoribosylamino)-pyrimidine 2-aminohydrolase | H2O + H+ + 2,5-Diamino-6-(5'-phosphoribosylamino)-4-pyrimidineone -> NH3 + 5-Amino-6--5-phosphoribosylaminouracil | cytosol | 3.5.4.26 | NOEMGP_18930 | -
5-amino-6-(5-phosphoribitylamino)uracil:NADP+ 1'-oxidoreductase | NADP + 5-Amino-6--5-phosphoribitylaminouracil <-> H+ + NADPH + 5-Amino-6--5-phosphoribosylaminouracil | cytosol | 1.1.1.193 | NOEMGP_18930 | -
2,5-diamino-6-ribitylamino-4(3H)-pyrimidinone 5'-phosphate deaminase | H2O + H+ + 2,5-diamino-6-ribitylamino-4(3H)-pyrimidinone 5'-phosphate -> NH3 + 5-Amino-6--5-phosphoribitylaminouracil | cytosol | 3.5.4.26 | NOEMGP_18930 | -
pyrimidine phosphatase | H2O + 5-Amino-6--5-phosphoribitylaminouracil -> Phosphate + 4--1-D-Ribitylamino-5-aminouracil | cytosol | 3.1.3.104 | - | -

Genes: NOEMGP_18940, NOEMGP_18930

Subsystem: toxoflavin biosynthesis